Methionine and cysteine metabolism in Eubacterium dolichum DSM 3991
Subsystem of AGORA 1.03 Eubacterium dolichum DSM 3991, a genome-scale metabolic model of Eubacterium dolichum DSM 3991. It holds 7 reactions and 7 genes.

- S-Adenosyl-L-homocysteine + Water ⇌ Adenine + S-Ribosyl-L-homocysteine in the cytosol. S-adenosylhomocysteine nucleosidase reversible (EC 3.2.2.9), encoded by 428127.7.peg.1189.
- S-Ribosyl-L-homocysteine → 4,5-dihydroxy-2,3-pentanedione + L-homocysteine in the cytosol. S-ribosylhomocysteine cleavage enzyme (EC 4.4.1.21), encoded by 428127.7.peg.914.
- ATP + Water + L-methionine → S-Adenosyl-L-methionine + hydrogenphosphate + Diphosphate in the cytosol. Methionine Adenosyltransferase (EC 2.5.1.6), encoded by 428127.7.peg.679.
- Acetyl-CoA + L-serine → O-Acetyl-L-serine + Coenzyme A in the cytosol. Serine acetyltransferase (EC 2.3.1.30), encoded by 428127.7.peg.1558 or 428127.7.peg.809.
- O-Acetyl-L-serine + Hydrogen sulfide → acetate + L-cysteine + proton in the cytosol. cysteine synthase (EC 2.5.1.47, 2.5.1.65), encoded by 428127.7.peg.1557.
- O-Acetyl-L-serine + Reduced thioredoxin + thiosulfate(2-) ⇌ acetate + L-cysteine + proton + Sulfite + Oxidized thioredoxin in the cytosol. cysteine synthase (Thiosulfate), encoded by 428127.7.peg.1557.
- L-serine → Ammonium + pyruvate in the cytosol. L-Serine Ammonia-Lyase Ec:4.3.1.17, encoded by 428127.7.peg.1223.